Cardiolipin Biosynthesis CL(10:0/11:0/a-15:0/25:0) (SMP0176184)

Organism: Homo sapiens
Category: Metabolic

Reactions among these elements
1. Dihydroxyacetone phosphate + NADH => Glycerol 3-phosphate + NAD; enzyme: Glycerol-3-phosphate dehydrogenase [NAD(+)], cytoplasmic (GPD1)
2. Decanoyl-CoA + Glycerol 3-phosphate => Coenzyme A + LysoPA(10:0/0:0); enzyme: Glycerol-3-phosphate acyltransferase (GPAM), glycerol-3-phosphate acyltransferase

Proteins
Glycerol-3-phosphate dehydrogenase [NAD(+)], cytoplasmic (GPD1, P21695); 1-Acyl-sn-glycerol-3-phosphate acyltransferase epsilon (AGPAT5, Q9NUQ2); Phosphatidate cytidylyltransferase 2 (CDS2, O95674); CDP-diacylglycerol--glycerol-3-phosphate 3-phosphatidyltransferase, mitochondrial (PGS1, Q32NB8); Phosphatidylglycerophosphatase and protein-tyrosine phosphatase 1 (PTPMT1, Q8WUK0); Cardiolipin synthase (CRLS1, Q9UJA2); Glycerol-3-phosphate acyltransferase

Genes in the diagram
GPAM

Metabolites
Coenzyme A; Cytidine monophosphate; Cytidine triphosphate; Decanoyl-CoA; Dihydroxyacetone phosphate; Glycerol 3-phosphate; Hydrogen Ion; LysoPA(10:0/0:0); NAD; NADH; PG(16:0/16:0); Phosphate; Pyrophosphate; Undecanoyl-CoA; Water

Summary
Cardiolipin (CL) is an important component of the inner mitochondrial membrane where it constitutes about 20% of the total lipid composition. It is essential for the optimal function of numerous enzymes that are involved in mitochondrial energy metabolism (Wikipedia). Cardiolipin biosynthesis occurs mainly in the mitochondria, but there also exists an alternative synthesis route for CDP-diacylglycerol that takes place in the endoplasmic reticulum. This second route may supplement this pathway. All membrane-localized enzymes are coloured dark green in the image. First, dihydroxyacetone phosphate (or glycerone phosphate) from glycolysis is used by the cytosolic enzyme glycerol-3-phosphate dehydrogenase [NAD(+)] to synthesize sn-glycerol 3-phosphate. Second, the mitochondrial outer membrane enzyme glycerol-3-phosphate acyltransferase esterifies an acyl-group to the sn-1 position of sn-glycerol 3-phosphate to form 1-acyl-sn-glycerol 3-phosphate (lysophosphatidic acid or LPA). Third, the enzyme 1-acyl-sn-glycerol-3-phosphate acyltransferase converts LPA into phosphatidic acid (PA or 1,2-diacyl-sn-glycerol 3-phosphate) by esterifying an acyl-group to the sn-2 position of the glycerol backbone. PA is then transferred to the inner mitochondrial membrane to continue cardiolipin synthesis. Fourth, magnesium-dependent phosphatidate cytidylyltransferase catalyzes the conversion of PA into CDP-diacylglycerol. Fifth, CDP-diacylglycerol--glycerol-3-phosphate 3-phosphatidyltransferase synthesizes phosphatidylglycerophosphate (PGP). Sixth, phosphatidylglycerophosphatase and protein-tyrosine phosphatase dephosphorylates PGP to form phosphatidylglycerol (PG). Last, cardiolipin synthase catalyzes the synthesis of cardiolipin by transferring a phosphatidyl group from a second CDP-diacylglycerol to PG. It requires a divalent metal cation cofactor.

References
PMID 16678169, PMID 21173190, PMID 22409430, PMID 18238778, PMID 24549054, PMID 7772607, PMID 14702039, PMID 17974005